Path2Models BMID000000142442: Tyrosine metabolism
Organism: Bacillus anthracis str. H9401
15 reactions and 11 genes.
The model assigns no subsystems; reactions are grouped by the KEGG pathway of their KEGG reaction, so a group may be only a fragment of its pathway. Arrows are two-way because the pipeline did not curate directions.

- 2 H(+) + succinate(2-) + NADPH ⇌ 4-oxobutanoate + H2O + NADP(+) in the intracellular. Succinate-semialdehyde:NADP+ oxidoreductase (EC 1.2.1.16, 1.2.1.79), encoded by H9401_0303. KEGG R00714.
- 2 H(+) + NADH(2-) + succinate(2-) ⇌ 4-oxobutanoate + H2O + NAD(+) in the intracellular. Succinate-semialdehyde:NAD+ oxidoreductase (EC 1.2.1.16, 1.2.1.24), encoded by H9401_0303. KEGG R00713.
- 3,4-dihydroxyphenylethyleneglycol + NAD(+) ⇌ H(+) + NADH(2-) + 3,4-dihydroxymandelaldehyde in the intracellular. 3,4-dihydroxyphenylethyleneglycol:NAD+ oxidoreductase (EC 1.1.1.1), encoded by H9401_2153 or H9401_2986 or H9401_4388. KEGG R04880.
- H(+) + H2O + dioxygen + noradrenaline ⇌ H(+) + NH4(+) + 3,4-dihydroxymandelaldehyde + hydrogen peroxide in the intracellular. 4-[(1R)-2-Amino-1-hydroxyethyl]-1,2-benzenediol:oxygen oxidoreductase(deaminating)(flavin-containing) (EC 1.4.3.4), encoded by H9401_1822 or H9401_1917. KEGG R02532.
- H2O + R-adrenaline + dioxygen ⇌ 3,4-dihydroxymandelaldehyde + hydrogen peroxide + methylammonium in the intracellular. 4-[(1R)-1-Hydroxy-2-(methylamino)ethyl]-1,2-benzenediol:oxygen oxidoreductase(deaminating)(flavin-containing) (EC 1.4.3.4), encoded by H9401_1822 or H9401_1917. KEGG R02919.
- H(+) + H2O + dioxygen + Metanephrine ⇌ H(+) + 3-methoxy-4-hydroxyphenylglycolaldehyde + hydrogen peroxide + methylammonium in the intracellular. L-Metanephrine:oxygen oxidoreductase (deaminating) (flavin-containing) (EC 1.4.3.4), encoded by H9401_1822 or H9401_1917. KEGG R04894.
- H2O + dioxygen + L-Normetanephrine ⇌ NH4(+) + 3-methoxy-4-hydroxyphenylglycolaldehyde + hydrogen peroxide in the intracellular. L-Normetanephrine:oxygen oxidoreductase (deaminating) (copper-containing) (EC 1.4.3.4), encoded by H9401_1822 or H9401_1917. KEGG R04893.
- H2O + dopamine + dioxygen ⇌ 3,4-dihydroxyphenylacetaldehyde + NH4(+) + hydrogen peroxide in the intracellular. 4-(2-Aminoethyl)-1,2-benzenediol:oxygen oxidoreductase(deaminating)(flavin-containing) (EC 1.4.3.21, 1.4.3.4, 1.4.3.6, 1.4.9.2), encoded by H9401_1822 or H9401_1917. KEGG R04300.
- H2O + 3-methoxytyramine + dioxygen ⇌ NH4(+) + hydrogen peroxide + (4-hydroxy-3-methoxyphenyl)acetaldehyde in the intracellular. 3-Methoxytyramine:oxygen oxidoreductase (deaminating) (copper-containing) (EC 1.4.3.4), encoded by H9401_1822 or H9401_1917. KEGG R04890.
- H2O + dioxygen + tyramine ⇌ NH4(+) + hydrogen peroxide + (4-hydroxyphenyl)acetaldehyde in the intracellular. Tyramine:oxygen oxidoreductase(deaminating)(flavin-containing) (EC 1.4.3.21, 1.4.3.22, 1.4.3.4, 1.4.3.6, 1.4.9.2), encoded by H9401_1822 or H9401_1917. KEGG R02382.
- H(+) + H2O + dioxygen + L-tyrosine zwitterion ⇌ H(+) + NH4(+) + 3-(4-hydroxyphenyl)pyruvate + hydrogen peroxide in the intracellular. L-Tyrosine:oxygen oxidoreductase (deaminating) (EC 1.4.3.2), encoded by H9401_1448 or H9401_1475 or H9401_2819. KEGG R00729.
- CO(2) + homogentisate ⇌ 3-(4-hydroxyphenyl)pyruvate + dioxygen in the intracellular. 4-Hydroxyphenylpyruvate:oxygen oxidoreductase (hydroxylating,decarboxylating) (EC 1.13.11.27), encoded by H9401_0227. KEGG R02521.
- 2-oxoglutarate + L-tyrosine zwitterion ⇌ 3-(4-hydroxyphenyl)pyruvate + L-glutamate in the intracellular. L-tyrosine:2-oxoglutarate aminotransferase (EC 2.6.1.1, 2.6.1.5, 2.6.1.57, 2.6.1.9), encoded by H9401_1475 or H9401_1448 or H9401_2819. KEGG R00734.
- pyruvate + L-tyrosine zwitterion ⇌ 3-(4-hydroxyphenyl)pyruvate + L-alanine zwitterion in the intracellular. L-tyrosine:pyruvate aminotransferase (EC 2.6.1.58), encoded by H9401_1448 or H9401_1475 or H9401_2819. KEGG R09254.
- H(+) + 4-maleylacetoacetate ⇌ homogentisate + dioxygen in the intracellular. Homogentisate:oxygen 1,2-oxidoreductase (decyclizing) (EC 1.13.11.5), encoded by H9401_0229. KEGG R02519.